SRR9220579.asm1 (Gibbons-Lab/2021_microbiome_course_data): Oxidative Phosphorylation
Organism: an organism or community that the file does not name
60 reactions and 123 genes.
The model file names no subsystems; reactions are grouped by the subsystem or pathway that their identifiers have in BiGG, VMH, KEGG or MetaCyc, so a group may be only a fragment of its pathway.

- ADP [cytosol] + 4 H+ [periplasm] + Phosphate [cytosol] <-> ATP [cytosol] + H2O [cytosol] + 3 H+ [cytosol]. ATP synthase (four protons for one ATP) (periplasm) (EC 3.6.3.14), encoded by (k141_1492_10 and k141_1492_11 and k141_1492_12 and k141_1492_13 and k141_1492_14 and k141_1492_15 and k141_1492_16 and k141_1492_9) or (k141_1492_10 and k141_1492_11 and k141_1492_12 and k141_1492_13 and k141_1492_14 and k141_1492_15 and k141_1492_16 and k141_1492_8 and k141_1492_9).
- ATP [cytosol] + Calcium [extracellular space] + H2O [cytosol] -> ADP [cytosol] + Calcium [cytosol] + H+ [cytosol] + Phosphate [cytosol]. Calcium transport via ABC system (EC 3.6.3.8), encoded by k141_1399_9 or k141_1727_1.
- 2 Ferrocytochrome c C42H53FeN8O6S2 + 0.5 O2 -> 2 Ferricytochrome c C42H52FeN8O6S2 + H2O in the cytosol. CYO1b, encoded by k141_784_13 and k141_784_14.
- 2 H+ [cytosol] + 0.5 O2 [cytosol] + Ubiquinol-8 [cytosol] -> H2O [cytosol] + 2 H+ [extracellular space] + Ubiquinone-8 [cytosol]. Cytochrome oxidase bd (ubiquinol-8: 2 protons), encoded by k141_343_22 or (k141_1814_12 and k141_343_22) or (k141_1184_29 and k141_343_22 and k141_784_12 and k141_784_13 and k141_784_14 and k141_784_15 and k141_784_16) or (k141_343_21 and k141_343_22 and k141_784_12 and k141_784_13 and k141_784_14 and k141_784_15 and k141_784_16).
- 2 H+ [cytosol] + 0.5 O2 [cytosol] + Ubiquinol-8 [cytosol] -> H2O [cytosol] + 2 H+ [periplasm] + Ubiquinone-8 [cytosol]. Cytochrome oxidase bd (ubiquinol-8: 2 protons) (periplasm), encoded by (k141_1184_28 and k141_1184_29) or (k141_343_21 and k141_343_22) or (k141_343_21 and k141_343_22 and k141_343_23).
- 4 H+ [cytosol] + 0.5 O2 [cytosol] + Ubiquinol-8 [cytosol] -> H2O [cytosol] + 4 H+ [periplasm] + Ubiquinone-8 [cytosol]. Cytochrome oxidase bo3 (ubiquinol-8: 4 protons) (periplasm), encoded by k141_784_12 and k141_784_13 and k141_784_14 and k141_784_15.
- 2 Ferrocytochrome c C42H53FeN8O6S2 [cytosol] + 2 H+ [cytosol] + 0.5 O2 [cytosol] -> 2 Ferricytochrome c C42H52FeN8O6S2 [cytosol] + H2O [cytosol] + 2 H+ [periplasm]. Cytochrome c oxidase aa3  2 protons1 electron    periplasm, encoded by k141_784_13 and k141_784_14.
- Formate [periplasm] + 2 H+ [cytosol] + Ubiquinone-8 [cytosol] -> CO2 [periplasm] + H+ [periplasm] + Ubiquinol-8 [cytosol]. Formate dehydrogenase (quinone-8) (periplasm), encoded by (k141_1551_10 and k141_1551_11) or (k141_111_16 and k141_111_17 and k141_111_18) or (k141_111_18 and k141_1551_10 and k141_1551_11) or (k141_1551_10 and k141_1551_11 and k141_1551_9).
- Formate [periplasm] + 2 H+ [cytosol] + Ubiquinone-8 [cytosol] -> CO2 [cytosol] + H+ [periplasm] + Ubiquinol-8 [cytosol]. Formate dehydrogenase (quinone-8) (periplasm) (EC 1.2.2.1), encoded by (k141_111_16 and k141_111_17 and k141_111_18) or (k141_1551_10 and k141_1551_11 and k141_1551_9).
- Glycerol 3-phosphate + Ubiquinone-8 -> Dihydroxyacetone phosphate + Ubiquinol-8 in the cytosol. Glycerol-3-phosphate dehydrogenase (ubiquinone-8), encoded by k141_304_41 or (k141_1305_11 and k141_1305_12) or (k141_1305_10 and k141_1305_11 and k141_1305_12).
- D-Glucose [periplasm] + H2O [periplasm] + Ubiquinone-8 [cytosol] -> D-Gluconate [periplasm] + H+ [periplasm] + Ubiquinol-8 [cytosol]. Glucose dehydrogenase (ubiquinone-8 as acceptor) (periplasm), encoded by k141_917_14 or k141_918_40.
- Hydrogen [cytosol] + 2 H+ [cytosol] + Ubiquinone-8 [cytosol] -> 2 H+ [periplasm] + Ubiquinol-8 [cytosol]. Hydrogenase (ubiquinone-8: 2 protons) (periplasm), encoded by (k141_1184_34 and k141_1184_35) or (k141_953_12 and k141_953_9) or (k141_1184_33 and k141_1184_34 and k141_1184_35) or (k141_953_10 and k141_953_11 and k141_953_12 and k141_953_9) or (k141_200_16 and k141_200_17 and k141_200_18 and k141_200_19 and k141_200_20 and k141_200_21) or (k141_200_16 and k141_200_17 and k141_200_18 and k141_200_20 and k141_200_21 and k141_394_23).
- D-Lactate + Ubiquinone-8 -> Pyruvate + Ubiquinol-8 in the cytosol. D-lactate dehydrogenase, encoded by k141_87_6 or (k141_216_44 and k141_216_45 and k141_216_46).
- H2O + Pyruvate + Ubiquinone-8 -> Acetate + CO2 + Ubiquinol-8 in the cytosol. Pyruvate oxidase, encoded by k141_918_5.
- L-Lactate + Ubiquinone-8 -> Pyruvate + Ubiquinol-8 in the cytosol. L-Lactate dehydrogenase (ubiquinone) (EC 1.1.2.3), encoded by k141_1292_58 or (k141_1526_5 and k141_1526_6 and k141_1526_7).
- 4 H+ [cytosol] + NADH [cytosol] + Ubiquinone-8 [cytosol] -> 3 H+ [periplasm] + NAD+ [cytosol] + Ubiquinol-8 [cytosol]. NADH dehydrogenase (ubiquinone-8 & 3 protons) (periplasm) (EC 1.6.5.3), encoded by (k141_135_1 and k141_135_10 and k141_135_11 and k141_135_2 and k141_135_3 and k141_135_4 and k141_135_5 and k141_135_7 and k141_135_8 and k141_135_9 and k141_1822_2) or (k141_135_1 and k141_135_10 and k141_135_11 and k141_135_2 and k141_135_3 and k141_135_4 and k141_135_5 and k141_135_6 and k141_135_7 and k141_135_8 and k141_135_9 and k141_1822_2 and k141_1822_3).
- H+ + NADH + Ubiquinone-8 -> NAD+ + Ubiquinol-8 in the cytosol. NADH dehydrogenase (ubiquinone-8 ), encoded by k141_1128_36 or k141_1184_11 or k141_1492_34 or k141_1715_65 or k141_1822_3 or (k141_100_69 and k141_135_1 and k141_135_10 and k141_135_11 and k141_135_2 and k141_135_3 and k141_135_4 and k141_135_5 and k141_135_6 and k141_135_7 and k141_135_8 and k141_135_9 and k141_1822_2 and k141_1822_3) or (k141_1128_36 and k141_135_1 and k141_135_10 and k141_135_11 and k141_135_2 and k141_135_3 and k141_135_4 and k141_135_5 and k141_135_6 and k141_135_7 and k141_135_8 and k141_135_9 and k141_1822_2 and k141_1822_3).
- H+ + NADPH + Ubiquinone-8 -> NADP+ + Ubiquinol-8 in the cytosol. NADPH Quinone Reductase (Ubiquinone-8), encoded by k141_297_54 or k141_360_22.
- NAD+ + NADPH -> NADH + NADP+ in the cytosol. NAD transhydrogenase (EC 1.6.1.1, 1.6.1.2, 1.6.1.3), encoded by k141_100_69 or k141_883_16 or (k141_883_15 and k141_883_16).
- 2 H+ [cytosol] + Nitrate [cytosol] + Ubiquinol-8 [cytosol] -> H2O [cytosol] + 2 H+ [extracellular space] + Nitrite [cytosol] + Ubiquinone-8 [cytosol]. Nitrate reductase (Ubiquinol-8), encoded by k141_228_11 or (k141_916_10 and k141_916_7 and k141_916_8).
- 5 H+ + 3 NADH + Nitrite -> 2 H2O + 3 NAD+ + Ammonium in the cytosol. Nitrite Reductase (NADH) (EC 1.7.1.15, 1.7.1.4), encoded by k141_138_47 or (k141_138_46 and k141_138_47).
- 2 H+ [cytosol] + Nitrate [cytosol] + Ubiquinol-8 [cytosol] -> H2O [cytosol] + 2 H+ [periplasm] + Nitrite [cytosol] + Ubiquinone-8 [cytosol]. Nitrate reductase (Ubiquinol-8) (periplasm), encoded by (k141_228_10 and k141_228_11 and k141_228_8 and k141_228_9) or (k141_916_10 and k141_916_7 and k141_916_8 and k141_916_9).
- ATP + Phosphate -> ADP + Diphosphate in the cytosol. Polyphosphate kinase, encoded by k141_394_9 or k141_664_1.
- ATP + Diphosphate -> ADP + Inorganic triphosphate in the cytosol. Polyphosphate kinase, encoded by k141_394_9 or k141_664_1 or k141_831_1.
- 2 O2 + Ubiquinol-8 -> 2 H+ + 2 Superoxide anion + Ubiquinone-8 in the cytosol. Quinol monooxygenase (Ubiquinol-8), encoded by k141_297_53.
- FADH2 + Ubiquinone-8 -> FAD + Ubiquinol-8 in the cytosol. Succinate dehyrdogenase, encoded by k141_323_4 or (k141_343_2 and k141_985_1 and k141_985_2 and k141_985_3).
- Ubiquinone-8 + Succinate -> Fumarate + Ubiquinol-8 in the cytosol. Succinate dehydrogenase (irreversible), encoded by (k141_184_45 and k141_343_2) or (k141_343_2 and k141_985_1 and k141_985_3) or (k141_343_2 and k141_985_1 and k141_985_2 and k141_985_3).
- Ubiquinol-8 [cytosol] + Tetrathionate [periplasm] -> 2 H+ [periplasm] + Ubiquinone-8 [cytosol] + 2 Thiosulfate [periplasm]. Tetrathionate Dehydrogenase ubiquinone 8  periplasm, encoded by k141_184_132.
- 2 H+ [periplasm] + Menaquinol 8 [cytosol] + Thiosulfate [periplasm] -> Hydrogen sulfide [periplasm] + 2 H+ [cytosol] + Menaquinone 8 [cytosol] + Sulfite [periplasm]. Thiosulfate Dehydrogenase menaquinone 8  periplasm, encoded by k141_1814_19 and k141_335_17 and k141_335_18.
- Formate [periplasm] + 2 H+ [cytosol] + Menaquinone 8 [cytosol] -> CO2 [periplasm] + H+ [periplasm] + Menaquinol 8 [cytosol]. Formate Dehydrogenase (menaquinone-8) (periplasm), encoded by (k141_1551_10 and k141_1551_11) or (k141_111_16 and k141_111_17 and k141_111_18) or (k141_111_18 and k141_1551_10 and k141_1551_11) or (k141_1551_10 and k141_1551_11 and k141_1551_9).
- 2 H+ [cytosol] + Menaquinol 8 [cytosol] + 0.5 O2 [cytosol] -> H2O [cytosol] + 2 H+ [periplasm] + Menaquinone 8 [cytosol]. Cytochrome oxidase bd (menaquinol-8: 2 protons) (periplasm), encoded by (k141_1184_28 and k141_1184_29) or (k141_343_21 and k141_343_22) or (k141_1814_11 and k141_1814_12 and k141_343_21 and k141_343_22).
- Formate [periplasm] + 2 H+ [cytosol] + Menaquinone 8 [cytosol] -> CO2 [cytosol] + H+ [periplasm] + Menaquinol 8 [cytosol]. Formate Dehydrogenase (menaquinone-8) (periplasm) (EC 1.2.2.1), encoded by (k141_111_16 and k141_111_17 and k141_111_18) or (k141_1551_10 and k141_1551_11 and k141_1551_9).
- Dimethyl sulfoxide [periplasm] + Menaquinol 8 [cytosol] -> Dimethyl sulfide [periplasm] + H2O [periplasm] + Menaquinone 8 [cytosol]. Dimethyl sulfoxide reductase (Menaquinol 8) (periplasm), encoded by k141_1552_45 or k141_616_2 or (k141_1116_2 and k141_616_2) or (k141_1552_45 and k141_1552_46) or (k141_1116_2 and k141_616_2 and k141_883_3) or (k141_1814_19 and k141_616_2 and k141_616_3).
- Glycerol 3-phosphate + Menaquinone 8 -> Dihydroxyacetone phosphate + Menaquinol 8 in the cytosol. Glycerol-3-phosphate dehydrogenase (menaquinone-8), encoded by k141_304_41 or (k141_1305_11 and k141_1305_12) or (k141_1305_10 and k141_1305_11 and k141_1305_12).
- 2 H+ [cytosol] + Menaquinol 8 [cytosol] + Nitrate [cytosol] -> H2O [cytosol] + 2 H+ [extracellular space] + Menaquinone 8 [cytosol] + Nitrite [cytosol]. Nitrate reductase (Menaquinol-8), encoded by k141_228_11 and k141_916_10 and k141_916_7 and k141_916_8.
- Hydrogen [cytosol] + 2 H+ [cytosol] + Menaquinone 8 [cytosol] -> 2 H+ [periplasm] + Menaquinol 8 [cytosol]. Hydrogenase (menaquinone8: 2 protons) (periplasm), encoded by (k141_1184_34 and k141_1184_35) or (k141_953_12 and k141_953_9) or (k141_1184_33 and k141_1184_34 and k141_1184_35) or (k141_953_10 and k141_953_11 and k141_953_12 and k141_953_9).
- 2 H+ [cytosol] + Menaquinol 8 [cytosol] + Nitrate [cytosol] -> H2O [cytosol] + 2 H+ [periplasm] + Menaquinone 8 [cytosol] + Nitrite [cytosol]. Nitrate reductase (Menaquinol-8) (periplasm), encoded by (k141_228_10 and k141_228_11) or (k141_228_10 and k141_228_11 and k141_228_8) or (k141_228_10 and k141_228_11 and k141_228_8 and k141_228_9) or (k141_916_10 and k141_916_7 and k141_916_8 and k141_916_9).
- L-Lactate + Menaquinone 8 -> Menaquinol 8 + Pyruvate in the cytosol. L-Lactate dehydrogenase (menaquinone) (EC 1.1.2.3), encoded by k141_1292_58 or (k141_1526_5 and k141_1526_6 and k141_1526_7).
- Menaquinol 8 + 2 O2 -> 2 H+ + Menaquinone 8 + 2 Superoxide anion in the cytosol. Quinol monooxygenase (menaquinol 8), encoded by k141_297_53.
- H+ + Menaquinone 8 + NADH -> Menaquinol 8 + NAD+ in the cytosol. NADH dehydrogenase (menaquinone-8 & 0 protons), encoded by k141_1128_36 or k141_1184_11 or k141_1492_34 or k141_1715_65 or (k141_135_1 and k141_135_10 and k141_135_2 and k141_135_3 and k141_135_6 and k141_135_7 and k141_135_9 and k141_1822_2 and k141_1822_3 and k141_200_21) or (k141_100_69 and k141_135_1 and k141_135_10 and k141_135_11 and k141_135_2 and k141_135_3 and k141_135_4 and k141_135_5 and k141_135_6 and k141_135_7 and k141_135_8 and k141_135_9 and k141_1822_2 and k141_1822_3) or (k141_1128_36 and k141_135_1 and k141_135_10 and k141_135_11 and k141_135_2 and k141_135_3 and k141_135_4 and k141_135_5 and k141_135_6 and k141_135_7 and k141_135_8 and k141_135_9 and k141_1822_2 and k141_1822_3).
- Menaquinol 8 [cytosol] + Tetrathionate [periplasm] -> 2 H+ [periplasm] + Menaquinone 8 [cytosol] + 2 Thiosulfate [periplasm]. Tetrathionate Dehydrogenase menaquinone 8  periplasm, encoded by k141_184_132.
- 4 H+ [cytosol] + Menaquinone 8 [cytosol] + NADH [cytosol] -> 3 H+ [periplasm] + Menaquinol 8 [cytosol] + NAD+ [cytosol]. NADH dehydrogenase (menaquinone-8 & 3 protons) (periplasm) (EC 1.6.5.3), encoded by (k141_135_1 and k141_135_10 and k141_135_11 and k141_135_2 and k141_135_3 and k141_135_4 and k141_135_5 and k141_135_7 and k141_135_8 and k141_135_9 and k141_1822_2) or (k141_135_1 and k141_135_10 and k141_135_11 and k141_135_2 and k141_135_3 and k141_135_4 and k141_135_5 and k141_135_6 and k141_135_7 and k141_135_8 and k141_135_9 and k141_1822_2 and k141_1822_3).
- H+ [periplasm] + Menaquinol 8 [cytosol] + Trimethylamine N-oxide [periplasm] -> H2O [periplasm] + Menaquinone 8 [cytosol] + Trimethylamine [periplasm]. Trimethylamine N-oxide reductase (menaquinol 8) (periplasm), encoded by k141_1552_45 or (k141_1184_18 and k141_1184_19) or (k141_1552_45 and k141_1552_46).
- H+ + Menaquinone 8 + NADPH -> Menaquinol 8 + NADP+ in the cytosol. NADPH Quinone Reductase (Menaquinone-8), encoded by k141_1184_11 or k141_297_54 or (k141_135_6 and k141_1634_9).
- 2-Demethylmenaquinol 8 [cytosol] + 2 H+ [periplasm] + Thiosulfate [periplasm] -> 2-Demethylmenaquinone 8 [cytosol] + Hydrogen sulfide [periplasm] + 2 H+ [cytosol] + Sulfite [periplasm]. Thiosulfate Dehydrogenase Demethylmenaquinol 8  periplasm, encoded by k141_1814_19 and k141_335_17 and k141_335_18.
- 2-Demethylmenaquinone 8 + Glycerol 3-phosphate -> 2-Demethylmenaquinol 8 + Dihydroxyacetone phosphate in the cytosol. Glycerol-3-phosphate dehydrogenase (demethylmenaquinone-8) (EC 1.1.99.5), encoded by (k141_1305_11 and k141_1305_12) or (k141_1305_10 and k141_1305_11 and k141_1305_12).
- 2-Demethylmenaquinol 8 [cytosol] + Dimethyl sulfoxide [periplasm] -> 2-Demethylmenaquinone 8 [cytosol] + Dimethyl sulfide [periplasm] + H2O [periplasm]. Dimethyl sulfoxide reductase (Demethylmenaquinol 8) (periplasm), encoded by k141_1552_45 or k141_616_2 or (k141_1116_2 and k141_616_2) or (k141_1552_45 and k141_1552_46) or (k141_1814_19 and k141_616_2 and k141_616_3).
- 2-Demethylmenaquinone 8 [cytosol] + Hydrogen [cytosol] + 2 H+ [cytosol] -> 2-Demethylmenaquinol 8 [cytosol] + 2 H+ [periplasm]. Hydrogenase (Demethylmenaquinone-8: 2 protons) (periplasm) (EC 1.18.99.1), encoded by (k141_1184_34 and k141_1184_35) or (k141_953_12 and k141_953_9) or (k141_1184_33 and k141_1184_34 and k141_1184_35) or (k141_953_10 and k141_953_11 and k141_953_12 and k141_953_9).
- 2-Demethylmenaquinol 8 [cytosol] + Tetrathionate [periplasm] -> 2-Demethylmenaquinone 8 [cytosol] + 2 H+ [periplasm] + 2 Thiosulfate [periplasm]. Tetrathionate Dehydrogenase Demethylmenaquinol 8 periplasm, encoded by k141_184_132.
- 2-Demethylmenaquinone 8 [cytosol] + 4 H+ [cytosol] + NADH [cytosol] -> 2-Demethylmenaquinol 8 [cytosol] + 3 H+ [periplasm] + NAD+ [cytosol]. NADH dehydrogenase (demethylmenaquinone-8 & 3 protons) (periplasm) (EC 1.6.5.3), encoded by (k141_135_1 and k141_135_10 and k141_135_11 and k141_135_2 and k141_135_3 and k141_135_4 and k141_135_5 and k141_135_7 and k141_135_8 and k141_135_9 and k141_1822_2) or (k141_135_1 and k141_135_10 and k141_135_11 and k141_135_2 and k141_135_3 and k141_135_4 and k141_135_5 and k141_135_6 and k141_135_7 and k141_135_8 and k141_135_9 and k141_1822_2 and k141_1822_3).
- 2-Demethylmenaquinol 8 [cytosol] + H+ [periplasm] + Trimethylamine N-oxide [periplasm] -> 2-Demethylmenaquinone 8 [cytosol] + H2O [periplasm] + Trimethylamine [periplasm]. Trimethylamine N-oxide reductase (demethylmenaquinol 8) (periplasm), encoded by k141_1552_45 or (k141_1184_18 and k141_1184_19) or (k141_1552_45 and k141_1552_46).
- 2-Demethylmenaquinone 8 + H+ + NADH -> 2-Demethylmenaquinol 8 + NAD+ in the cytosol. NADH dehydrogenase (demethylmenaquinone-8 & 0 protons), encoded by k141_1128_36 or k141_1184_11 or k141_1492_34 or k141_1715_65 or (k141_135_1 and k141_135_10 and k141_135_2 and k141_135_3 and k141_135_6 and k141_135_7 and k141_135_9 and k141_1822_2 and k141_1822_3 and k141_200_21) or (k141_100_69 and k141_135_1 and k141_135_10 and k141_135_11 and k141_135_2 and k141_135_3 and k141_135_4 and k141_135_5 and k141_135_6 and k141_135_7 and k141_135_8 and k141_135_9 and k141_1822_2 and k141_1822_3) or (k141_1128_36 and k141_135_1 and k141_135_10 and k141_135_11 and k141_135_2 and k141_135_3 and k141_135_4 and k141_135_5 and k141_135_6 and k141_135_7 and k141_135_8 and k141_135_9 and k141_1822_2 and k141_1822_3).
- 2-Demethylmenaquinone 8 + H+ + NADPH -> 2-Demethylmenaquinol 8 + NADP+ in the cytosol. NADPH Quinone Reductase (2-Demethylmenaquinone-8), encoded by k141_297_54.
- 2 H+ [periplasm] + Ubiquinol-8 [cytosol] + Thiosulfate [periplasm] -> Hydrogen sulfide [periplasm] + 2 H+ [cytosol] + Ubiquinone-8 [cytosol] + Sulfite [periplasm]. Thiosulfate Dehydrogenase ubiquinone 8  periplasm, encoded by k141_1814_19 and k141_335_17 and k141_335_18.
- 2 H+ [extracellular space] + NADH [cytosol] + NADP+ [cytosol] -> 2 H+ [cytosol] + NAD+ [cytosol] + NADPH [cytosol]. NAD(P) transhydrogenase (EC 1.6.1.1), encoded by k141_100_69.
- 2 H+ [periplasm] + NADH [cytosol] + NADP+ [cytosol] -> 2 H+ [cytosol] + NAD+ [cytosol] + NADPH [cytosol]. NAD(P) transhydrogenase (periplasm) (EC 1.6.1.1), encoded by k141_100_69 or (k141_883_15 and k141_883_16).
- H+ + NADPH + Oxidized thioredoxin -> NADP+ + Reduced thioredoxin in the cytosol. Thioredoxin reductase (NADPH) (EC 1.6.4.5, 1.8.1.9), encoded by k141_1622_8 or k141_1660_1 or k141_1674_16 or k141_1700_21 or k141_1777_63 or k141_1814_13 or k141_548_16 or k141_911_2 or (k141_1622_8 and k141_548_16) or (k141_1777_63 and k141_1814_13) or (k141_1814_13 and k141_548_16) or (k141_548_16 and k141_911_2).
- Ubiquinol-8 [cytosol] + Trithionate [extracellular space] -> 4 H+ [cytosol] + Ubiquinone-8 [cytosol] + Sulfite [extracellular space] + Thiosulfate [extracellular space]. Trithionate Reductase, encoded by k141_184_132.
- L-Carnitine + Crotonobetainyl-CoA <-> L-Carnitinyl-CoA + Crotonobetaine in the cytosol. Crotonobetainyl-CoA: carnitine CoA transferase (EC 2.8.3.21), encoded by k141_1715_73.
- L-Carnitinyl-CoA <-> Crotonobetainyl-CoA + H2O in the cytosol. Carnityl-CoA dehydratse (EC 4.2.1.149), encoded by k141_1715_75.

Genes: k141_1492_10, k141_1492_11, k141_1492_12, k141_1492_13, k141_1492_14, k141_1492_15, k141_1492_16, k141_1492_9, k141_1492_8, k141_1399_9, k141_1727_1, k141_1715_73, k141_1715_75, k141_784_13, k141_784_14, k141_343_22, k141_1814_12, k141_1184_29, k141_784_12, k141_784_15, k141_784_16, k141_343_21, k141_1184_28, k141_1814_11, k141_343_23, k141_1552_45, k141_616_2, k141_1116_2, k141_1552_46, k141_883_3, k141_1814_19, k141_616_3, k141_1551_10, k141_1551_11, k141_111_16, k141_111_17, k141_111_18, k141_1551_9, k141_304_41, k141_1305_11, k141_1305_12, k141_1305_10, k141_917_14, k141_918_40, k141_1184_34, k141_1184_35, k141_953_12, k141_953_9, k141_1184_33, k141_953_10, k141_953_11, k141_200_16, k141_200_17, k141_200_18, k141_200_19, k141_200_20, k141_200_21, k141_394_23, k141_87_6, k141_216_44, k141_216_45, k141_216_46, k141_1292_58, k141_1526_5, k141_1526_6, k141_1526_7, k141_1128_36, k141_1184_11, k141_1492_34, k141_1715_65, k141_135_1, k141_135_10, k141_135_2, k141_135_3, k141_135_6, k141_135_7, k141_135_9, k141_1822_2, k141_1822_3, k141_100_69, k141_135_11, k141_135_4, k141_135_5, k141_135_8, k141_297_54, k141_360_22, k141_1634_9, k141_883_16, k141_883_15, k141_228_11, k141_916_10, k141_916_7, k141_916_8, k141_228_10, k141_228_8, k141_228_9, k141_916_9, k141_138_47, k141_138_46, k141_918_5, k141_394_9, k141_664_1, k141_831_1, k141_297_53, k141_323_4, k141_343_2, k141_985_1, k141_985_2, k141_985_3, k141_184_45, k141_184_132, k141_1184_18, k141_1184_19, k141_1622_8, k141_1660_1, k141_1674_16, k141_1700_21, k141_1777_63, k141_1814_13, k141_548_16, k141_911_2, k141_335_17, k141_335_18